One subsystem of MALME_3M (SysBioChalmers/EnzymeConstrained_humanModels), a genome-scale metabolic model of Homo sapiens: 8 reactions and 30 genes.

- H+ + histidine -> CO2 + histamine in the cytosol. HMR_4428 (EC 4.1.1.22, 4.1.1.28), encoded by DDC. PMID 11513473, 6778871.
- histamine + SAM -> H+ + N-methylhistamine + SAH in the cytosol. HMR_4429 (EC 2.1.1.8), encoded by HNMT.
- H2O + N-methylhistamine + O2 -> H+ + H2O2 + methylimidazole-acetaldehyde + NH3 in the cytosol. HMR_4430 (EC 1.4.3.4), encoded by MAOB or MAOA.
- H2O + methylimidazole-acetaldehyde + NAD+ -> 2 H+ + methylimidazoleacetic acid + NADH in the cytosol. HMR_4431 (EC 1.2.1.5), encoded by ALDH3B1 or ALDH1A3.
- H2O + histamine + O2 -> H+ + H2O2 + imidazole-4-acetaldehyde + NH3 in the cytosol. HMR_8783 (EC 1.4.3.6, 1.4.3.21, 1.4.3.22), encoded by AOC2.
- H2O + imidazole-4-acetaldehyde + NAD+ -> 2 H+ + imidazole-4-acetate + NADH in the cytosol. HMR_8784 (EC 1.2.1.3), encoded by ALDH3A2 or ALDH2 or ALDH1B1 or ALDH9A1 or ALDH7A1.
- acetyl-CoA + S-[2-carboxy-1-(1H-imidazol-4-yl)ethyl]-L-cysteine -> CoA + H+ + N-acetyl-S-[2-carboxy-1-(1H-imidazol-4-yl)ethyl]-L-cysteine in the cytosol. HMR_5338 (EC 2.3.1.199), encoded by ELOVL5 or ELOVL1 or ELOVL4 or ELOVL6 or ELOVL2. PMID 8898873, 11669511.
- H2O + N-acetyl-S-[2-carboxy-1-(1H-imidazol-4-yl)ethyl]-L-cysteine <-> acetate + S-[2-carboxy-1-(1H-imidazol-4-yl)ethyl]-L-cysteine in the cytosol. HMR_5339 (EC 3.5.1.-), encoded by SIRT2 or SIRT6 or ACER3 or SIRT1 or SIRT5 or OARD1 or MACROD1 or NAAA or SIRT3 or NTAQ1 or NTAN1 or MACROD2 or SIRT7. PMID 11669511, 8898873.

Genes: DDC, HNMT, MAOB, MAOA, ALDH3B1, ALDH1A3, ELOVL5, ELOVL1, ELOVL4, ELOVL6, ELOVL2, SIRT2, SIRT6, ACER3, SIRT1, SIRT5, OARD1, MACROD1, NAAA, SIRT3, NTAQ1, NTAN1, MACROD2, SIRT7, AOC2, ALDH3A2, ALDH2, ALDH1B1, ALDH9A1, ALDH7A1

Subsystem: Histidine metabolism